One subsystem of Path2Models BMID000000142707, a genome-scale metabolic model of Clostridium thermocellum (strain DSM 1313 / LMG 6656 / LQ8): 2 reactions and 2 genes.
The model assigns no subsystems; reactions are grouped by the KEGG pathway of their KEGG reaction, so a group may be only a fragment of its pathway. Arrows are two-way because the pipeline did not curate directions.

1. D-alanine:D-alanine ligase (ADP-forming), EC 6.3.2.4
   H(+) + D-alanyl-D-alanine + ADP + phosphate <=> 2 D-alanine zwitterion + ATP  (intracellular)
   Genes: Clo1313_2609
   KEGG R01150

2. alanine racemase, EC 5.1.1.1
   D-alanine zwitterion <=> L-alanine zwitterion  (intracellular)
   Genes: Clo1313_0288
   KEGG R00401

Genes: Clo1313_2609, Clo1313_0288

Subsystem: D-Alanine metabolism